L-leucine degradation IV (Stickland reaction) in an organism or community that the file does not name
Subsystem of B_fragilis_NCTC9343 (cumbof/muODE), a genome-scale metabolic model of an organism or community that the file does not name. It holds 3 reactions and 1 gene.

1. L-Leucine:2-oxoglutarate aminotransferase (rxn00806_c0), EC 2.6.1.42
   2-Oxoglutarate + L-Leucine <=> L-Glutamate + 4MOP  (cytosol)
   Genes: NC_003228_3_3707

2. L-Valine:2-oxoglutarate aminotransferase (rxn00903_c0), EC 2.6.1.42
   2-Oxoglutarate + L-Valine <=> L-Glutamate + 3-Methyl-2-oxobutanoate  (cytosol)
   Genes: NC_003228_3_3707

3. L-Isoleucine:2-oxoglutarate aminotransferase (rxn01575_c0), EC 2.6.1.42
   2-Oxoglutarate + L-Isoleucine <=> L-Glutamate + 3MOP  (cytosol)
   Genes: NC_003228_3_3707